CL_bin_11_pep (JianfengLiu1/Biohydrogen_GEMs_iMeta): Glycine and Serine Metabolism
Organism: an organism or community that the file does not name
13 reactions and 11 genes.
The model file names no subsystems; reactions are grouped by the subsystem or pathway that their identifiers have in BiGG, VMH, KEGG or MetaCyc, so a group may be only a fragment of its pathway.

- L-Alanine + Glyoxylate <=> Glycine + Pyruvate in the cytosol. Alanine glyoxylate aminotransferase  irreversible (EC 2.6.1.44), encoded by CL_bin_11_GM001021.
- L-Serine + 5,6,7,8-Tetrahydrofolate <=> Glycine + H2O + 5,10-Methylenetetrahydrofolate in the cytosol. Glycine hydroxymethyltransferase, reversible (EC 2.1.2.1), encoded by CL_bin_11_GM000797.
- Acetyl-CoA + Glycine <=> L-2-Amino-3-oxobutanoate + Coenzyme A in the cytosol. Glycine C-acetyltransferase (EC 2.3.1.29, 2.3.1.37), encoded by CL_bin_11_GM000426.
- Nicotinamide adenine dinucleotide phosphate + D-Serine <=> 2-Aminomalonate semialdehyde + H+ + Nicotinamide adenine dinucleotide phosphate - reduced in the cytosol. D-serine dehydrogenase, encoded by CL_bin_11_GM001943.
- Nicotinamide adenine dinucleotide phosphate + L-Serine <=> 2-Aminomalonate semialdehyde + H+ + Nicotinamide adenine dinucleotide phosphate - reduced in the cytosol. L-serine dehydrogenase (EC 1.1.1.276), encoded by CL_bin_11_GM001943.
- ATP + (R)-Glycerate => D-Glycerate 2-phosphate + ADP + H+ in the cytosol. Glycerate kinase (EC 2.7.1.165, 2.7.1.31), encoded by CL_bin_11_GM000854.
- L-Aspartate 4-semialdehyde + H+ + Nicotinamide adenine dinucleotide - reduced => L-Homoserine + Nicotinamide adenine dinucleotide in the cytosol. Homoserine dehydrogenase  NADH   irreversible (EC 1.1.1.3), encoded by CL_bin_11_GM001522.
- 3-Phospho-D-glycerate + Nicotinamide adenine dinucleotide => 3-Phosphohydroxypyruvate + H+ + Nicotinamide adenine dinucleotide - reduced in the cytosol. Phosphoglycerate dehydrogenase (EC 1.1.1.95), encoded by CL_bin_11_GM001022.
- 3-Phosphohydroxypyruvate + L-Glutamate => 2-Oxoglutarate + O-Phospho-L-serine in the cytosol. Phosphoserine transaminase (EC 2.6.1.52), no gene assigned.
- H2O + O-Phospho-L-serine => Phosphate + L-Serine in the cytosol. Phosphoserine phosphatase (L-serine) (EC 3.1.3.3), encoded by CL_bin_11_GM000149.
- L-Serine => Ammonium + Pyruvate in the cytosol. L-serine deaminase (EC 4.3.1.15, 4.3.1.17, 4.3.1.19), encoded by CL_bin_11_GM001838.
- H2O + O2 + Sarcosine => Formaldehyde + Glycine + Hydrogen peroxide in the cytosol. Sarcosine oxidase (EC 1.5.3.1), no gene assigned.
- Nicotinamide adenine dinucleotide + L-Threonine => L-2-Amino-3-oxobutanoate + H+ + Nicotinamide adenine dinucleotide - reduced in the cytosol. L-threonine dehydrogenase (EC 1.1.1.103), encoded by CL_bin_11_GM000427 or CL_bin_11_GM000893.